Path2Models BMID000000140553: Ethylbenzene degradation
Organism: Bacillus megaterium (strain ATCC 12872 / QMB1551)
1 reaction and 2 genes.
The model assigns no subsystems; reactions are grouped by the KEGG pathway of their KEGG reaction, so a group may be only a fragment of its pathway. Arrows are two-way because the pipeline did not curate directions.

1. R05506, EC 2.3.1.-, 2.3.1.16
   CoA + 3-oxo-3-phenylpropionyl-CoA <=> acetyl-CoA(4-) + benzoyl-CoA  (intracellular)
   Genes: BMQ_5006 or BMQ_2838

Genes: BMQ_5006, BMQ_2838